Amborella_trichopoda_SEED_model (dengxiao01/model_contorl): ubiquinol-9 biosynthesis (prokaryotic)
Organism: Amborella trichopoda
4 reactions and 2 genes.
The model file names no subsystems; reactions are grouped by the subsystem or pathway that their identifiers have in BiGG, VMH, KEGG or MetaCyc, so a group may be only a fragment of its pathway.

1. RXN-9241, EC 1.14.3.-
   O2 + 2 H+ + 2-methoxy-6-(all-trans-nonaprenyl)phenol → H2O + 2-methoxy-6-all trans-nonaprenyl-1,4-benzoquinol  (mitochondria_0)
   Genes: unknown gene

2. RXN-9242, EC 2.1.1.201
   S-Adenosyl-L-methionine + 2-methoxy-6-all trans-nonaprenyl-1,4-benzoquinol → S-Adenosyl-homocysteine + H+ + 2-methoxy-3-methyl-6-all-trans-nonaprenyl-1,4-benzoquinol  (mitochondria_0)
   Genes: evm_27.model.AmTr_v1.0_scaffold00005.231

3. 3 Demethylubiquinone 9 3 O methyltransferase m0, EC 2.1.1.64
   S-Adenosyl-L-methionine + 3-demethylubiquinol-9 ⇌ S-Adenosyl-homocysteine + H+ + 2,3-dimethoxy-5-methyl-6-[(2E,6E,10E,14E,18E,22E,26E,30E)-3,7,11,15,19,23,27,31,35-nonamethylhexatriaconta-2,6,10,14,18,22,26,30,34-nonaen-1-yl]benzene-1,4-diol  (mitochondria_0)
   Genes: evm_27.model.AmTr_v1.0_scaffold00162.18

4. RXN-9243, EC 1.14.-.-
   NADH + O2 + H+ + 2-methoxy-3-methyl-6-all-trans-nonaprenyl-1,4-benzoquinol ⇌ H2O + NAD + 3-demethylubiquinol-9  (mitochondria_0)
   Genes: unknown gene

Genes: evm_27.model.AmTr_v1.0_scaffold00162.18, evm_27.model.AmTr_v1.0_scaffold00005.231